Phospholipid Biosynthesis CL(14:1(9Z)/18:1(9Z)/14:1(9Z)/18:1(9Z)) (PW755122)

Organism: Escherichia coli
Category: Metabolic

Summary
Phospholipids are membrane components in E. coli. The major phospholipids of E. coli are phosphatidylethanolamine, phosphatidylglycerol and cardiolipin. All phospholipids contain sn-glycerol-3-phosphate esterified with fatty acids at the sn-1 and sn-2 positions. The reaction starts from a glycerone phosphate (dihydroxyacetone phosphate) produced in glycolysis. The glycerone phosphate is transformed to a sn-glycerol 3-phosphate (glycerol 3 phosphate) by NADPH driven glycerol-3-phosphate dehydrogenase. Sn-glycerol 3-phosphate is transformed to a 1-acyl-sn-glycerol 3-phosphate(1-oleyl-2-lyso-phosphatidate , 1-palmitoylglycerol 3-phosphate , 1-stearoyl-sn-glycerol 3-phosphate). This can be achieve by a sn-glycerol-3-phosphate 1-0-acyltransferase that interacts either with a long-chain acyl-CoA or with an acyl-[acp]. The 1-acyl-sn-glycerol 3-phosphate is transformed into a 1,2-diacyl-sn-glycerol 3-phosphate through a 1-acylglycerol-3-phosphate O-acyltransferase. This compound is then converted into a CPD-diacylglycerol through a CTP (phosphatidate cytididyltransferase. CPD-diacylglycerol can be transformed either to a L-1-phosphatidylserine or a L-1-phosphatidylglycerol-phosphate through a phosphatidylserine synthase or a phosphatidylglycerophosphate synthase respectively. The L-1-phosphatidylserine transforms into L-1-phosphatidylethanolamine through a phosphatidylserine decarboxylase, o the other hand L-1-phosphatidylglycerol-phosphate gets transformed into a L-1-phosphatidyl-glycerol through a phosphatidylglycerophosphatase. These 2 products combines produce a cardiolipin and a ethanolamine. The L-1 phosphatidyl-glycerol can also interact with cardiolipin synthase resulting in a glycerol and a cardiolipin.

References
PMID 26443744